Glycine, serine, alanine, and threonine metabolism in Staphylococcus aureus M0102
Subsystem of AGORA2 Staphylococcus aureus M0102, a genome-scale metabolic model of Staphylococcus aureus M0102, version 2.01. It holds 22 reactions and 23 genes.

1. aspartate kinase, irreversible (ASPKi)
   L-aspartate + ATP → 4-Phospho-L-aspartate + ADP  (cytosol)
   Genes: 1157010.3.1166.peg or 1157010.3.1231.peg

2. aspartate-semialdehyde dehydrogenase (ASAD), EC 1.2.1.11
   L-Aspartate 4-semialdehyde + NADP+ + phosphate ⇌ 4-Phospho-L-aspartate + H+ + NADPH  (cytosol)
   Genes: 1157010.3.1232_2.peg

3. choline dehydrogenase (CHOLD), EC 1.1.1.-, 1.1.1.1
   Choline + NAD+ → betaine aldehyde + H+ + NADH  (cytosol)
   Genes: SWO_RS16210

4. betaine-aldehyde dehydrogenase (BETALDHx), EC 1.2.1.8
   betaine aldehyde + H2O + NAD+ → glycine betaine + 2 H+ + NADH  (cytosol)
   Genes: SWO_RS16215

5. betaine-aldehyde dehydrogenase (BETALDHy), EC 1.2.1.8
   betaine aldehyde + H2O + NADP+ → glycine betaine + 2 H+ + NADPH  (cytosol)
   Genes: SWO_RS16215

6. glycerate dehydrogenase (GLYD), EC 1.1.1.29
   H+ + 3-hydroxypyruvate + NADH ⇌ D-glycerate + NAD+  (cytosol)
   Genes: SWO_RS14705 or SWO_RS07885

7. Glycerate dehydrogenase (NADP) (GLYDy), EC 1.1.1.79, 1.1.1.81
   H+ + 3-hydroxypyruvate + NADPH ⇌ D-glycerate + NADP+  (cytosol)
   Genes: SWO_RS14705 or SWO_RS07885

8. homoserine dehydrogenase (NADH) (HSDx), EC 1.1.1.3
   L-homoserine + NAD+ ⇌ L-Aspartate 4-semialdehyde + H+ + NADH  (cytosol)
   Genes: 1157010.3.1167.peg

9. homoserine dehydrogenase (NADPH) (HSDy), EC 1.1.1.3
   L-homoserine + NADP+ ⇌ L-Aspartate 4-semialdehyde + H+ + NADPH  (cytosol)
   Genes: 1157010.3.1167.peg

10. homoserine kinase (HSK), EC 2.7.1.39
   ATP + L-homoserine → ADP + H+ + O-phosphonato-L-homoserine(2-)  (cytosol)
   Genes: 1157010.3.1169_6.peg

11. Threonine Synthase (THRS), EC 4.2.3.1
   H2O + O-phosphonato-L-homoserine(2-) → phosphate + L-threonine  (cytosol)
   Genes: 1157010.3.1168.peg

12. Threonine aldolase (THRAi)
   L-threonine → Acetaldehyde + Glycine  (cytosol)
   Genes: 1157010.3.1155.peg

13. glycine-cleavage complex (GCCa), EC 1.4.4.2
   Glycine + H+ + Lipoylprotein → S-Aminomethyldihydrolipoylprotein + CO2  (cytosol)
   Genes: SWO_RS10865 or SWO_RS10870

14. glycine cleavage complex (GCCb), EC 2.1.2.10
   S-Aminomethyldihydrolipoylprotein + 5,6,7,8-Tetrahydrofolate → Dihydrolipolprotein + 5,10-Methylenetetrahydrofolate + Ammonium  (cytosol)
   Genes: SWO_RS10875 and SWO_RS07750

15. glycine-cleavage complex (GCCc), EC 1.8.1.4
   Dihydrolipolprotein + NAD+ → H+ + Lipoylprotein + NADH  (cytosol)
   Genes: (unknown gene and SWO_RS07750) or (SWO_RS10870 and SWO_RS07750 and SWO_RS10865)

16. Glycine Hydroxymethyltransferase, Reversible (GHMT2r), EC 2.1.2.1
   L-serine + 5,6,7,8-Tetrahydrofolate ⇌ Glycine + H2O + 5,10-Methylenetetrahydrofolate  (cytosol)
   Genes: 1157010.3.1928.peg

17. glycine C-acetyltransferase irreversible (GLYATi)
   Acetyl-CoA + Glycine → L-2-amino-3-oxobutanoic acid + CoA  (cytosol)
   Genes: 1157010.3.460_4.peg

18. L-threonine dehydrogenase (THRD), EC 1.1.1.103
   NAD+ + L-threonine → L-2-amino-3-oxobutanoic acid + H+ + NADH  (cytosol)
   Genes: 1157010.3.463.peg

19. L-Threonine Deaminase (THRD_L), EC 4.3.1.19
   L-threonine → 2-Oxobutanoate + Ammonium  (cytosol)
   Genes: 1157010.3.1275_2.peg or 1157010.3.1876_3.peg

20. 3-Phospho-D-glycerateNAD+ 2-oxidoreductase (PGCDr), EC 1.1.1.95
   3-Phospho-D-glycerate + NAD+ ⇌ 3-phosphonatooxypyruvate(3-) + H+ + NADH  (cytosol)
   Genes: 1157010.3.1560.peg

21. Phosphoserine Transaminase (PSERT), EC 2.6.1.52
   3-phosphonatooxypyruvate(3-) + L-glutamate → 2-Oxoglutarate + O-Phospho-L-serine  (cytosol)
   Genes: 1157010.3.1559_3.peg

22. Phosphoserine Phosphatase (L-Serine) (PSP_L), EC 3.1.3.3
   H2O + O-Phospho-L-serine → phosphate + L-serine  (cytosol)
   Genes: 1157010.3.1561_4.peg